One subsystem of NL_bin_26_pep (JianfengLiu1/Biohydrogen_GEMs_iMeta), a genome-scale metabolic model of an organism or community that the file does not name: 16 reactions and 13 genes.
The model file names no subsystems; reactions are grouped by the subsystem or pathway that their identifiers have in BiGG, VMH, KEGG or MetaCyc, so a group may be only a fragment of its pathway.

- D-Glycerate 2-phosphate <-> H2O + Phosphoenolpyruvate in the cytosol. Enolase (EC 4.2.1.11), encoded by NL_bin_26_GM001294. Rhea 10164, 10165; KEGG R00658; MetaNetX MNXR97932.
- Beta D glucose 6 phosphate <-> D-Fructose 6-phosphate in the cytosol. Glucose 6 phosphate isomerase (EC 5.3.1.9), encoded by NL_bin_26_GM001398. KEGG R03321; MetaNetX MNXR99910.
- D-Fructose 6-phosphate <-> Dihydroxyacetone + Glyceraldehyde 3-phosphate in the cytosol. Fructose 6-phosphate aldolase (EC 4.1.2), no gene assigned. Rhea 28002, 28003; MetaNetX MNXR99075.
- Glyceraldehyde 3-phosphate + Nicotinamide adenine dinucleotide + Phosphate <-> 3-Phospho-D-glyceroyl phosphate + H+ + Nicotinamide adenine dinucleotide - reduced in the cytosol. Glyceraldehyde-3-phosphate dehydrogenase (EC 1.2.1.12, 1.2.1.59), encoded by NL_bin_26_GM000816 or NL_bin_26_GM000888. Rhea 10300, 10301; KEGG R01061; MetaNetX MNXR100040.
- 3-Phospho-D-glyceroyl phosphate + H+ + Nicotinamide adenine dinucleotide phosphate - reduced -> Glyceraldehyde 3-phosphate + Nicotinamide adenine dinucleotide phosphate + Phosphate in the cytosol. Glyceraldehyde-3-phosphate dehydrogenase (NAD(P)+) (phosphorylating) (EC 1.2.1.13, 1.2.1.59), encoded by NL_bin_26_GM000816. Rhea 10296, 10297; KEGG R01063; MetaNetX MNXR100041.
- Dihydroxyacetone phosphate <-> Glyceraldehyde 3-phosphate in the cytosol. Triose-phosphate isomerase (EC 5.3.1.1), encoded by NL_bin_26_GM001552. Rhea 18585, 18586; KEGG R01015; MetaNetX MNXR104918.
- 3-Phospho-D-glycerate + ATP <-> 3-Phospho-D-glyceroyl phosphate + ADP in the cytosol. Phosphoglycerate kinase (EC 2.7.2.3), encoded by NL_bin_26_GM001552. Rhea 14801, 14802; KEGG R01512; MetaNetX MNXR102538.
- ATP + D-Fructose 6-phosphate -> ADP + D-Fructose 1,6-bisphosphate + H+ in the cytosol. Phosphofructokinase (EC 2.7.1.11), encoded by NL_bin_26_GM000315 or NL_bin_26_GM000756. Rhea 16109, 16110; MetaNetX MNXR102507.
- D-Fructose 1,6-bisphosphate + H2O -> D-Fructose 6-phosphate + Phosphate in the cytosol. Fructose-bisphosphatase (EC 3.1.3.11), encoded by NL_bin_26_GM001301. Rhea 11064, 11065; MetaNetX MNXR99465.
- D-Glucose 6-phosphate <-> D-Fructose 6-phosphate in the cytosol. Glucose-6-phosphate isomerase (EC 5.3.1.9), encoded by NL_bin_26_GM001398. MetaNetX MNXR102535.
- Alpha-D-glucose 6 phosphate <-> D-Fructose 6-phosphate in the cytosol. Glucose-6-phosphateisomerase,glycosome, encoded by NL_bin_26_GM001398.
- Dihydrolipolprotein H2S2X + Nicotinamide adenine dinucleotide -> H+ + Lipoylprotein S2X + Nicotinamide adenine dinucleotide - reduced in the cytosol. Glycine-cleavage complex (EC 1.8.1.4), encoded by NL_bin_26_GM001318. KEGG R03815; MetaNetX MNXR100069.
- ATP + D-Glucose -> ADP + D-Glucose 6-phosphate + H+ in the cytosol. Hexokinase (D-glucose:ATP) (EC 2.7.1.1, 2.7.1.2), encoded by NL_bin_26_GM001211. Rhea 17825, 17826; KEGG R00299; MetaNetX MNXR100612.
- Coenzyme A + Nicotinamide adenine dinucleotide + Pyruvate -> Acetyl-CoA + CO2 + Nicotinamide adenine dinucleotide - reduced in the cytosol. Pyruvate dehydrogenase (EC 1.2.1.51, 1.2.4.1, 1.8.1.4, 2.3.1.12), encoded by NL_bin_26_GM000604 or NL_bin_26_GM001318 or NL_bin_26_GM001688 or (NL_bin_26_GM001318 and NL_bin_26_GM001688). Rhea 28042, 28043; KEGG R00209; MetaNetX MNXR102425.
- Coenzyme A + 2 Oxidized ferredoxin + Pyruvate -> Acetyl-CoA + CO2 + 2 Reduced ferredoxin + H+ in the cytosol. Pyruvate-ferredoxin oxidoreductase (EC 1.2.7.1, 1.2.7.11), encoded by NL_bin_26_GM001087. KEGG R01196; MetaNetX MNXR103066.
- D-Glycerate 2-phosphate <-> 3-Phospho-D-glycerate in the cytosol. Phosphoglycerate mutase (EC 5.4.2.1, 5.4.2.11, 5.4.2.12), no gene assigned. Rhea http://identifiers.org/rhea/15901,http://identifiers.org/rhea/15902,http://identifiers.org/rhea/15903,http://identifiers.org/rhea/15904.

Subsystem: Glycolysis / Gluconeogenesis